One subsystem of Psychrobacter_sp_S40_bc35_testmultiplegenomes (TheMEMOLab/SalmonMicrobialGenomeAtlas_SMGA), a genome-scale metabolic model of an organism or community that the file does not name: 6 reactions and 7 genes.
The model file names no subsystems; reactions are grouped by the subsystem or pathway that their identifiers have in BiGG, VMH, KEGG or MetaCyc, so a group may be only a fragment of its pathway.

1. chitobiose N acetylglucosaminohydrolase, EC 3.2.1.52
   H2O + N,N'-diacetylchitobiose -> 2 N-Acetyl-D-glucosamine  (cytosol)
   Genes: Psychrobacter_sp._S40_bc35__testmultiplegenomes.RAST.CDS.1424

2. D Glucosamine 1 phosphate 1 6 phosphomutase, EC 5.4.2.10
   D-Glucosamine 1-phosphate <-> D-Glucosamine 6-phosphate  (cytosol)
   Genes: Psychrobacter_sp._S40_bc35__testmultiplegenomes.RAST.CDS.2320 or Psychrobacter_sp._S40_bc35__testmultiplegenomes.RAST.CDS.2319

3. UDP N acetylmuramate NADP plus oxidoreductase, EC 1.1.1.158, 1.3.1.98
   NADP+ + UDP-N-acetylmuramate <-> H+ + NADPH + UDP-N-acetyl-3-O-(1-carboxyvinyl)-D-glucosamine  (cytosol)
   Genes: Psychrobacter_sp._S40_bc35__testmultiplegenomes.RAST.CDS.2411

4. Acetyl CoA D glucosamine 1 phosphate N acetyltransferase, EC 2.3.1.157
   Acetyl-CoA + D-Glucosamine 1-phosphate -> H+ + CoA + N-Acetyl-D-glucosamine 1-phosphate  (cytosol)
   Genes: Psychrobacter_sp._S40_bc35__testmultiplegenomes.RAST.CDS.849 and Psychrobacter_sp._S40_bc35__testmultiplegenomes.RAST.CDS.849

5. UTP N acetyl alpha D glucosamine 1 phosphate uridylyltransferase, EC 2.7.7.23
   UTP + N-Acetyl-D-glucosamine 1-phosphate -> Diphosphate + UDP-N-acetyl-D-glucosamine  (cytosol)
   Genes: Psychrobacter_sp._S40_bc35__testmultiplegenomes.RAST.CDS.849 and Psychrobacter_sp._S40_bc35__testmultiplegenomes.RAST.CDS.849

6. Phosphoenolpyruvate UDP N acetyl D glucosamine 1 carboxyvinyl transferase, EC 2.5.1.7
   Phosphoenolpyruvate + UDP-N-acetyl-D-glucosamine -> Phosphate + UDP-N-acetyl-3-O-(1-carboxyvinyl)-D-glucosamine  (cytosol)
   Genes: Psychrobacter_sp._S40_bc35__testmultiplegenomes.RAST.CDS.580 or Psychrobacter_sp._S40_bc35__testmultiplegenomes.RAST.CDS.581

Subsystem: Amino sugar and nucleotide sugar metabolism